Squalene and cholesterol synthesis in Escherichia coli KTE111
Subsystem of AGORA2 Escherichia coli KTE111, a genome-scale metabolic model of Escherichia coli KTE111, version 2.01. It holds 4 reactions and 6 genes.

reaction | equation | compartment | EC | gene rule | PMID
Diphosphomevalonate Decarboxylase, Cytosol | (R)-5-Diphosphomevalonate + ATP → ADP + CO2 + Isopentenyl diphosphate + phosphate | cytosol | - | WP_000137657.1 | -
Isopentenyl-Diphosphate D-Isomerase | Isopentenyl diphosphate ⇌ Dimethylallyl diphosphate | cytosol | 5.3.3.2 | WP_001192820.1 or A1WY_RS06275 | -
(2E,6E)-farnesyl-diphosphate diphosphate-lyase(alpha-farnesene-forming) | Farnesyl diphosphate ⇌ alpha-Farnesene + Diphosphate | cytosol | - | WP_001333535.1 or A1WY_RS08910 | -
Mevalonate Kinase (ATP) Cytosol | ATP + (R)-mevalonate → (R)-5-phosphonatomevalonate(3-) + ADP + H+ | cytosol | - | WP_001219309.1 | -